# Menaquinol Biosythesis (SMP0462537)

Organism: Campylobacter jejuni subsp. jejuni M1
Category: Metabolite Pathway / Metabolic
Propagated by homology from SMP0001911

## Description
Menaquinol biosynthesis starts with chorismate being metabolized into isochorismate through a isochorismate synthase. Isochorismate then interacts with 2-oxoglutare and a hydrogen ion through a 2-succinyl-5-enolpyruvyl-6-hydroxy-3-cyclohexene-1-carboxylate synthase resulting in the release of a carbon dioxide and a 2-succinyl-5-enolpyruvyl-6-hydroxy-3-cyclohexene-1-carboxylate. The latter compound then interacts with (1R,6R)-2-succinyl-6-hydroxy-2,4-cyclohexadiene-1-carboxylate synthase resulting in the release of a pyruvate and a (1R,6R)-6-hydroxy-2-succinylcyclohexa-2,4-diene-1-carboxylate. This compound is the dehydrated through a o-succinylbenzoate synthase resulting in the release of a water molecule and a 2-succinylbenzoate. This compound then interacts with a coenzyme A and an ATP through a o-succinylbenzoate CoA ligase resulting in the release of a diphosphate, a AMP and a succinylbenzoyl-CoA. The latter compound interacts with a hydrogen ion through a 1,4-dihydroxy-2-naphthoyl-CoA synthase resulting in the release of a water molecule or a 1,4-dihydroxy-2-naphthoyl-CoA. This compound then interacts with water through a 1,4-dihydroxy-2-naphthoyl-CoA thioesterase resulting in the release of a coenzyme A, a hydrogen ion and a 1,4-dihydroxy-2-naphthoate. The 1,4-dihydroxy-2-naphthoate can interact with either farnesylfarnesylgeranyl-PP or octaprenyl diphosphate and a hydrogen ion through a 1,4-dihydroxy-2-naphthoate octaprenyltransferase resulting in a release of a carbon dioxide, a pyrophosphate and a demethylmenaquinol-8. This compound then interacts with SAM through a bifunctional 2-octaprenyl-6-methoxy-1,4-benzoquinone methylase and S-adenosylmethionine:2-DMK methyltransferase resulting in a hydrogen ion, a s-adenosyl-L-homocysteine and a menaquinol.